Glycine, serine and threonine metabolism in Ewingella americana
Subsystem of 41202.12 (emmamglass/ProbioticsAndWomensHealth), a genome-scale metabolic model of Ewingella americana. It holds 35 reactions and 48 genes.
The model file names no subsystems; reactions are grouped by the subsystem or pathway that their identifiers have in BiGG, VMH, KEGG or MetaCyc, so a group may be only a fragment of its pathway.
The model names genes by KEGG entries, such as eame:GXP68_17755. These are probably homologs, not this organism's own genes.

- L-Homoserine + ATP -> O-Phospho-L-homoserine + ADP + H+ in the cytosol. ATP:L-homoserine O-phosphotransferase (EC 2.7.1.39), encoded by eame:GXP68_17755 or hau:Haur_0505.
- H2O + O-Phospho-L-homoserine -> Phosphate + L-Threonine in the cytosol. O-Phospho-L-homoserine phospho-lyase (adding water) (EC 4.2.3.1, 4.2.99.2), encoded by eame:GXP68_17750.
- L-Threonine -> NH3 + 2-Oxobutyrate in the cytosol. L-serine dehydratase (EC 4.3.1.19), encoded by eame:GXP68_20430 or pbf:CFX0092_A0351.
- L-Threonine <-> Glycine + Acetaldehyde in the cytosol. Threonine Aldolase (EC 4.1.2.5), encoded by eame:GXP68_13870.
- Lipoylprotein + Glycine + H+ <-> S-Aminomethyldihydrolipoylprotein + CO2 in the cytosol. Glycine-Cleavage Complex (Lipoylprotein), Mitochondrial (EC 1.4.4.2), encoded by eame:GXP68_02975.
- Tetrahydrofolate + S-Aminomethyldihydrolipoylprotein <-> Dihydrolipolprotein + NH3 + 5-10-Methylenetetrahydrofolate in the cytosol. S-Aminomethyldihydrolipoylprotein:(6S)-Tetrahydrofolate Aminomethyltransferase (Ammonia-Forming) (EC 2.1.2.10), encoded by nio:NITINOP_1918 or eame:GXP68_02965.
- L-Serine + Tetrahydrofolate <-> H2O + Glycine + 5-10-Methylenetetrahydrofolate in the cytosol. 5,10-Methylenetetrahydrofolate:glycine hydroxymethyltransferase (EC 2.1.2.1), encoded by rgl:CS053_14505 or aji:C0Z10_10315 or eame:GXP68_15640.
- Acetyl-CoA + Glycine <-> L-2-Amino-acetoacetate + CoA in the cytosol. Acetyl-Coa:Glycine C-Acetyltransferase (EC 2.3.1.29), encoded by eame:GXP68_20775.
- NAD + L-Threonine <-> NADH + H+ + L-2-Amino-acetoacetate in the cytosol. L-Threonine:NAD+ oxidoreductase (EC 1.1.1.103), encoded by raq:Rahaq2_4459.
- L-Glutamate + Glyoxalate <-> 2-Oxoglutarate + Glycine in the cytosol. Glycine Transaminase (EC 2.6.1.4, 2.6.1.44), encoded by ade:Adeh_2994.
- 2-Oxoglutarate + phosphoserine <-> L-Glutamate + 3-Phosphonooxypyruvate in the cytosol. 3Php Transaminase (EC 2.6.1.52), encoded by raq:Rahaq2_1562.
- L-Glutamate + L-Aspartate4-semialdehyde <-> 2-Oxoglutarate + L-2,4-Diaminobutyrate in the cytosol. L-2,4-diaminobutyrate:2-oxoglutarate 4-aminotransferase (EC 2.6.1.-, 2.6.1.76), encoded by eame:GXP68_08285.
- (2S)-2-acetamido-4-aminobutanoate + H2O <-> L-2,4-Diaminobutyrate + Acetate in the cytosol. N2-acetyl-L-2,4-diaminobutanoate amidohydrolase (EC 3.5.1.-, 3.5.1.125), encoded by daa:AKL17_0185.
- H+ + L-2,4-Diaminobutyrate -> CO2 + 1,3-Propanediamine in the cytosol. L-2,4-diaminobutanoate carboxy-lyase (EC 4.1.1.86), encoded by eame:GXP68_08290 or eame:GXP68_09670.
- NAD + 3-Phosphoglycerate <-> 3-Phosphonooxypyruvate + NADH + H+ in the cytosol. Phosphoglycerate Dehydrogenase (EC 1.1.1.95), encoded by eame:GXP68_02920 or bxe:Bxe_B1744 or hco:LOKO_00382.
- Glyoxalate + L-Serine <-> Glycine + Hydroxypyruvate in the cytosol. Serine--Glyoxylate Aminotransferase (EC 2.6.1.45), encoded by ade:Adeh_2994.
- L-Allothreonine <-> Glycine + Acetaldehyde in the cytosol. Rxn0-5234.M.Chlamyexp.L-Allo-Threonine (EC 4.1.2.48, 4.1.2.49, 4.1.2.5), encoded by eame:GXP68_13870.
- Glycerate + NADP <-> Hydroxypyruvate + NADPH + H+ in the cytosol. D-Glycerate Dehydrogenase (EC 1.1.1.79, 1.1.1.81), encoded by eame:GXP68_09500 or eame:GXP68_00080 or eame:GXP68_06975.
- NAD + Glycerate <-> NADH + H+ + Hydroxypyruvate in the cytosol. D-Glycerate Dehydrogenase (EC 1.1.1.26, 1.1.1.29, 1.1.1.81), encoded by eame:GXP68_09500 or eame:GXP68_00080 or eame:GXP68_06975.
- Pyruvate + L-Serine <-> L-Alanine + Hydroxypyruvate in the cytosol. Serine--Pyruvate Aminotransferase (EC 2.6.1.51), encoded by ade:Adeh_2994.
- NAD + Dihydrolipolprotein <-> NADH + H+ + Lipoylprotein in the cytosol. dihydrolipoylprotein:NAD+ oxidoreductase (EC 1.8.1.4), encoded by eame:GXP68_17315.
- D-Serine -> NH3 + Pyruvate in the cytosol. D-Serine Ammonia-Lyase (EC 4.3.1.18), encoded by eame:GXP68_17095 or masy:DPH57_19430.
- ATP + L-Aspartate <-> ADP + 4-Phospho-L-aspartate in the cytosol. Aspartate Kinase (EC 2.7.2.4), encoded by eame:GXP68_01755 or eame:GXP68_20600 or eame:GXP68_17760.
- 4-Phospho-L-aspartate + NADPH + H+ <-> L-Aspartate4-semialdehyde + NADP + Phosphate in the cytosol. Aspartate-Semialdehyde Dehydrogenase (EC 1.2.1.11), encoded by vtu:IX91_04575 or eame:GXP68_00845 or kci:CKCE_0405.
- NAD + L-Homoserine <-> NADH + H+ + L-Aspartate4-semialdehyde in the cytosol. Homoserine Dehydrogenase (EC 1.1.1.3), encoded by eame:GXP68_20600 or eame:GXP68_17760.
- NADP + L-Homoserine <-> NADPH + H+ + L-Aspartate4-semialdehyde in the cytosol. Homoserine Dehydrogenase (EC 1.1.1.3), encoded by eame:GXP68_20600 or eame:GXP68_17760.
- phosphoserine + H2O -> L-Serine + Phosphate in the cytosol. L-O-Phosphoserine phosphohydrolase (EC 3.1.3.3), encoded by eame:GXP68_17835.
- L-Serine -> NH3 + Pyruvate in the cytosol. L-Serine Ammonia-Lyase (EC 4.2.1.13, 4.3.1.17, 4.3.1.19), encoded by eame:GXP68_17995 or eame:GXP68_07985 or eame:GXP68_20430 or pbf:CFX0092_A0351.
- L-Serine + CDP-diacylglycerol <-> ps_BS + CMP + H+ in the cytosol. Cdp-Diacylglycerol:L-Serine 3-Phosphatidyltransferase (EC 2.7.8.8), encoded by eame:GXP68_03770.
- L-Serine + Indoleglycerol phosphate <-> H2O + L-Tryptophan + Glyceraldehyde3-phosphate in the cytosol. Tryptophan Synthase (EC 4.2.1.20), encoded by eame:GXP68_08870 or eame:GXP68_08875.
- Aminoacetone + H2O + O2 -> NH3 + H2O2 + 2-Oxopropanal in the cytosol. Aminoacetone:Oxygen Oxidoreductase(Deaminating) (EC 1.4.3.21, 1.4.3.4), encoded by aprs:BI364_15560.
- Ectoine + H2O <-> (2S)-2-acetamido-4-aminobutanoate in the cytosol. R09800 (EC 3.5.4.44), encoded by bco:Bcell_3360 or hsi:BOX17_04125 or gho:AL542_02290.
- Sarcosine + H2O + O2 -> H2O2 + Glycine + Formaldehyde in the cytosol. SARCOX-RXN (EC 1.5.3.1), encoded by lpav:PLANPX_2201.
- Betaine aldehyde + H2O + NAD <-> BET + NADH + 2 H+ in the cytosol. Betaine-Aldehyde Dehydrogenase (EC 1.2.1.8), encoded by snj:A7E77_00810 or eame:GXP68_14125.
- H2O + NADP + Betaine aldehyde <-> NADPH + 2 H+ + BET in the cytosol. P-Cumic Alcohol:Nadp+ Oxidoreductase (EC 1.2.1.8), encoded by snj:A7E77_00810 or eame:GXP68_14125.

Genes: eame:GXP68_17755, hau:Haur_0505, vtu:IX91_04575, eame:GXP68_00845, kci:CKCE_0405, eame:GXP68_17095, masy:DPH57_19430, eame:GXP68_09500, eame:GXP68_00080, eame:GXP68_06975, eame:GXP68_02975, eame:GXP68_01755, eame:GXP68_20600, eame:GXP68_17760, eame:GXP68_17835, eame:GXP68_17995, eame:GXP68_07985, eame:GXP68_20430, pbf:CFX0092_A0351, aprs:BI364_15560, nio:NITINOP_1918, eame:GXP68_02965, eame:GXP68_02920, bxe:Bxe_B1744, hco:LOKO_00382, raq:Rahaq2_1562, daa:AKL17_0185, eame:GXP68_17315, bco:Bcell_3360, hsi:BOX17_04125, gho:AL542_02290, eame:GXP68_08290, eame:GXP68_09670, rgl:CS053_14505, aji:C0Z10_10315, eame:GXP68_15640, eame:GXP68_03770, lpav:PLANPX_2201, snj:A7E77_00810, eame:GXP68_14125, eame:GXP68_08870, eame:GXP68_08875, eame:GXP68_20775, ade:Adeh_2994, eame:GXP68_17750, eame:GXP68_08285, eame:GXP68_13870, raq:Rahaq2_4459